Peptidoglycan biosynthesis - Anaplasma marginale Gypsy Plains
KEGG pathway amp00550
Organism: Anaplasma marginale Gypsy Plains (Prokaryotes > Bacteria > Alphaproteobacteria > Anaplasma)
Genes are placed on KEGG's reference pathway by orthology. The organism may not use every step.
Class: Metabolism > Glycan biosynthesis and metabolism

Reactions
  UDP-N-acetyl-alpha-D-glucosamine => UDP-N-acetyl-3-(1-carboxyvinyl)-D-glucosamine. Phosphoenolpyruvate + UDP-N-acetyl-alpha-D-glucosamine <=> UDP-N-acetyl-3-(1-carboxyvinyl)-D-glucosamine + Orthophosphate (R00660, EC 2.5.1.7). Catalysed by UDP-N-acetylglucosamine 1-carboxyvinyltransferase: U128_00520.
  UDP-N-acetylmuramate => UDP-N-acetylmuramoyl-L-alanine. ATP + UDP-N-acetylmuramate + L-Alanine <=> ADP + Orthophosphate + UDP-N-acetylmuramoyl-L-alanine (R03193, EC 6.3.2.8). Catalysed by UDP-N-acetylmuramate--alanine ligase: U128_00055.
  UDP-N-acetylmuramoyl-L-alanine => UDP-N-acetylmuramoyl-L-alanyl-D-glutamate. ATP + UDP-N-acetylmuramoyl-L-alanine + D-Glutamate <=> ADP + Orthophosphate + UDP-N-acetylmuramoyl-L-alanyl-D-glutamate (R02783, EC 6.3.2.9). Catalysed by UDP-N-acetylmuramoylalanine--D-glutamate ligase: U128_00890.
  UDP-N-acetylmuramoyl-L-alanyl-gamma-D-glutamyl-L-lysine + D-Alanyl-D-alanine => UDPMurNAc(oyl-L-Ala-D-gamma-Glu-L-Lys-D-Ala-D-Ala). ATP + UDP-N-acetylmuramoyl-L-alanyl-gamma-D-glutamyl-L-lysine + D-Alanyl-D-alanine <=> ADP + Orthophosphate + UDPMurNAc(oyl-L-Ala-D-gamma-Glu-L-Lys-D-Ala-D-Ala) (R04573, EC 6.3.2.10). Catalysed by UDP-N-acetylmuramoyl-tripeptide--D-alanyl-D-alanine ligase: U128_03120.
  UDPMurNAc(oyl-L-Ala-D-gamma-Glu-L-Lys-D-Ala-D-Ala) + di-trans,poly-cis-Undecaprenyl phosphate => MurAc(oyl-L-Ala-D-gamma-Glu-L-Lys-D-Ala-D-Ala)-diphospho-undecaprenol. UDPMurNAc(oyl-L-Ala-D-gamma-Glu-L-Lys-D-Ala-D-Ala) + di-trans,poly-cis-Undecaprenyl phosphate <=> UMP + MurAc(oyl-L-Ala-D-gamma-Glu-L-Lys-D-Ala-D-Ala)-diphospho-undecaprenol (R05629, EC 2.7.8.13). Catalysed by phospho-N-acetylmuramoyl-pentapeptide-transferase: U128_04700.
  MurAc(oyl-L-Ala-D-gamma-Glu-L-Lys-D-Ala-D-Ala)-diphospho-undecaprenol => Undecaprenyl-diphospho-N-acetylmuramoyl-(N-acetylglucosamine)-L-alanyl-gamma-D-glutamyl-L-lysyl-D-alanyl-D-alanine. MurAc(oyl-L-Ala-D-gamma-Glu-L-Lys-D-Ala-D-Ala)-diphospho-undecaprenol + UDP-N-acetyl-alpha-D-glucosamine <=> Undecaprenyl-diphospho-N-acetylmuramoyl-(N-acetylglucosamine)-L-alanyl-gamma-D-glutamyl-L-lysyl-D-alanyl-D-alanine + UDP (R05662, EC 2.4.1.227). Catalysed by UDP-N-acetylglucosamine--N-acetylmuramyl-(pentapeptide) pyrophosphoryl-undecaprenol N-acetylglucosamine transferase: U128_01790.
  UDP-N-acetylmuramoyl-L-alanyl-D-glutamate => UDP-N-acetylmuramoyl-L-alanyl-gamma-D-glutamyl-meso-2,6-diaminopimelate. ATP + UDP-N-acetylmuramoyl-L-alanyl-D-glutamate + meso-2,6-Diaminoheptanedioate <=> ADP + Orthophosphate + UDP-N-acetylmuramoyl-L-alanyl-gamma-D-glutamyl-meso-2,6-diaminopimelate (R02788, EC 6.3.2.13). Catalysed by UDP-N-acetylmuramoyl-L-alanyl-D-glutamate--2,6-diaminopimelate ligase: U128_01045.
  UDP-N-acetylmuramoyl-L-alanyl-gamma-D-glutamyl-meso-2,6-diaminopimelate + D-Alanyl-D-alanine => UDP-N-acetylmuramoyl-L-alanyl-D-glutamyl-6-carboxy-L-lysyl-D-alanyl-D-alanine. ATP + UDP-N-acetylmuramoyl-L-alanyl-gamma-D-glutamyl-meso-2,6-diaminopimelate + D-Alanyl-D-alanine <=> ADP + Orthophosphate + UDP-N-acetylmuramoyl-L-alanyl-D-glutamyl-6-carboxy-L-lysyl-D-alanyl-D-alanine (R04617, EC 6.3.2.10). Catalysed by UDP-N-acetylmuramoyl-tripeptide--D-alanyl-D-alanine ligase: U128_03120.
  UDP-N-acetylmuramoyl-L-alanyl-D-glutamyl-6-carboxy-L-lysyl-D-alanyl-D-alanine + di-trans,poly-cis-Undecaprenyl phosphate => Undecaprenyl-diphospho-N-acetylmuramoyl-L-alanyl-D-glutamyl-meso-2,6-diaminopimeloyl-D-alanyl-D-alanine. UDP-N-acetylmuramoyl-L-alanyl-D-glutamyl-6-carboxy-L-lysyl-D-alanyl-D-alanine + di-trans,poly-cis-Undecaprenyl phosphate <=> UMP + Undecaprenyl-diphospho-N-acetylmuramoyl-L-alanyl-D-glutamyl-meso-2,6-diaminopimeloyl-D-alanyl-D-alanine (R05630, EC 2.7.8.13). Catalysed by phospho-N-acetylmuramoyl-pentapeptide-transferase: U128_04700.
  Undecaprenyl-diphospho-N-acetylmuramoyl-L-alanyl-D-glutamyl-meso-2,6-diaminopimeloyl-D-alanyl-D-alanine => Undecaprenyl-diphospho-N-acetylmuramoyl-(N-acetylglucosamine)-L-alanyl-D-glutamyl-meso-2,6-diaminopimeloyl-D-alanyl-D-alanine. Undecaprenyl-diphospho-N-acetylmuramoyl-L-alanyl-D-glutamyl-meso-2,6-diaminopimeloyl-D-alanyl-D-alanine + UDP-N-acetyl-alpha-D-glucosamine <=> Undecaprenyl-diphospho-N-acetylmuramoyl-(N-acetylglucosamine)-L-alanyl-D-glutamyl-meso-2,6-diaminopimeloyl-D-alanyl-D-alanine + UDP (R05032, EC 2.4.1.227). Catalysed by UDP-N-acetylglucosamine--N-acetylmuramyl-(pentapeptide) pyrophosphoryl-undecaprenol N-acetylglucosamine transferase: U128_01790.
  D-Alanine <=> D-Alanyl-D-alanine. ATP + 2 D-Alanine <=> ADP + Orthophosphate + D-Alanyl-D-alanine (R01150, EC 6.3.2.4). Catalysed by D-alanine-D-alanine ligase: U128_00745.
  trans,trans-Farnesyl diphosphate => di-trans,poly-cis-Undecaprenyl diphosphate. trans,trans-Farnesyl diphosphate + 8 Isopentenyl diphosphate <=> di-trans,poly-cis-Undecaprenyl diphosphate + 8 Diphosphate (R06447, EC 2.5.1.31). Catalysed by undecaprenyl diphosphate synthase: U128_00475.

Other genes on the map
  U128_05025: cell division protein FtsW [K03588; EC 2.4.99.28]
  U128_00020: rod shape-determining protein RodA [K05837; EC 2.4.99.28]
  U128_01600: penicillin-binding protein [K03587; EC 3.4.16.4]
  U128_04245: D-alanyl-D-alanine carboxypeptidase [K07258; EC 3.4.16.4]
